# Phagosome - Halobacterium sp. BOL4-2
KEGG pathway habo04145
Organism: Halobacterium sp. BOL4-2 (Prokaryotes > Archaea > Methanobacteriota > Halobacterium)
The steps and any description are KEGG's general ones. This genome's genes are matched to them by orthology.
Only part of this genome's gene assignments is listed here.
Class: Cellular Processes > Transport and catabolism

Phagocytosis is the process of taking in relatively large particles by a cell, and is a central mechanism in the tissue remodeling, inflammation, and defense against infectious agents. A phagosome is formed when the specific receptors on the phagocyte surface recognize ligands on the particle surface. After formation, nascent phagosomes progressively acquire digestive characteristics. This maturation of phagosomes involves regulated interaction with the other membrane organelles, including recycling endosomes, late endosomes and lysosomes. The fusion of phagosomes and lysosomes releases toxic products that kill most bacteria and degrade them into fragments. However, some bacteria have strategies to escape the bactericidal mechanisms associated with phagocytosis and survive within host phagocytes.

Genes
- JRZ79_12165: alkaline phosphatase [K01077; EC 3.1.3.1]
- JRZ79_01380: protein translocase SEC61 complex subunit gamma [K07342]
